Mus musculus (SchroederLabWSU/ecMMU1868-TPS): Keratan sulfate degradation (part 1 of 2)
Organism: Mus musculus
157 reactions and 11 genes.

1. Alpha-fucosidase, extracellular
   H2O [extracellular] + Keratan Sulfate I [extracellular] + 0.871426 prot_Q505Q3 [cytoplasm] => L-Fucose [extracellular] + Keratan Sulfate I, Degradation Product 1 [extracellular]
   Genes: Fuca2
   MetaNetX MNXR99685

2. Alpha-fucosidase, lysosomal
   H2O [lysosome] + Keratan Sulfate I [lysosome] + 0.848782 prot_Q3TCW3 [cytoplasm] => L-Fucose [lysosome] + Keratan Sulfate I, Degradation Product 1 [lysosome]
   Genes: Fuca1
   MetaNetX MNXR99685

3. Glycosylasparaginase, lysosomal
   H2O [lysosome] + Keratan Sulfate I, Degradation Product 1 [lysosome] + 0.173329 prot_A0A1B0GRE4 [cytoplasm] => Protein Asparagine [lysosome] + Keratan Sulfate I, Degradation Product 2 [lysosome]
   Genes: Aga
   MetaNetX MNXR100044

4. Endo-beta-N-acetylglucosaminidase, lysosomal
   H2O [lysosome] + Keratan Sulfate I, Degradation Product 2 [lysosome] + 0.912804 prot_standard [cytoplasm] => N-Acetyl-D-Glucosamine [lysosome] + Keratan Sulfate I, Degradation Product 3 [lysosome]
   MetaNetX MNXR97921

5. Sialidase, lysosomal
   H2O [lysosome] + Keratan Sulfate I, Degradation Product 3 [lysosome] + 0.00373726 prot_A2A5J8 [cytoplasm] + 0.00697039 prot_O35657 [cytoplasm] + 0.0114302 prot_Q3TAW7 [cytoplasm] + 0.00901535 prot_Q571E4 [cytoplasm] => N-Acetylneuraminate [lysosome] + Keratan Sulfate I, Degradation Product 4 [lysosome]
   Genes: Ctsa and Glb1 and Galns and Neu1
   MetaNetX MNXR104386

6. Galactose-6-sulfate sulfatase, lysosomal
   H2O [lysosome] + Keratan Sulfate I, Degradation Product 4 [lysosome] + 0.00373726 prot_A2A5J8 [cytoplasm] + 0.00697039 prot_O35657 [cytoplasm] + 0.0114302 prot_Q3TAW7 [cytoplasm] + 0.00901535 prot_Q571E4 [cytoplasm] => H+ [lysosome] + Keratan Sulfate I, Degradation Product 5 [lysosome] + Sulfate [lysosome]
   Genes: Ctsa and Glb1 and Galns and Neu1
   MetaNetX MNXR104209

7. Beta-galactosidase, lysosomal
   2 H2O [lysosome] + Keratan Sulfate I, Degradation Product 5 [lysosome] + 0.00373726 prot_A2A5J8 [cytoplasm] + 0.00697039 prot_O35657 [cytoplasm] + 0.0114302 prot_Q3TAW7 [cytoplasm] + 0.00901535 prot_Q571E4 [cytoplasm] => 2 D-Galactose [lysosome] + Keratan Sulfate I, Degradation Product 6 [lysosome]
   Genes: Ctsa and Glb1 and Galns and Neu1
   MetaNetX MNXR99946

8. Beta-N-acetylhexosaminidase A, lysosomal
   3 H2O [lysosome] + Keratan Sulfate I, Degradation Product 6 [lysosome] + 6.32164 prot_Q3THQ0 [cytoplasm] => 2 N-Acetyl-D-Glucosamine [lysosome] + H+ [lysosome] + Keratan Sulfate I, Degradation Product 8 [lysosome] + Sulfate [lysosome]
   Genes: Hexa
   MetaNetX MNXR101857

9. Beta-galactosidase, lysosomal
   H2O [lysosome] + Keratan Sulfate I, Degradation Product 8 [lysosome] + 0.00373726 prot_A2A5J8 [cytoplasm] + 0.00697039 prot_O35657 [cytoplasm] + 0.0114302 prot_Q3TAW7 [cytoplasm] + 0.00901535 prot_Q571E4 [cytoplasm] => D-Galactose [lysosome] + Keratan Sulfate I, Degradation Product 9 [lysosome]
   Genes: Ctsa and Glb1 and Galns and Neu1
   MetaNetX MNXR99947

10. Beta-N-acetylhexosaminidase A, lysosomal
   2 H2O [lysosome] + Keratan Sulfate I, Degradation Product 9 [lysosome] + 6.32164 prot_Q3THQ0 [cytoplasm] => N-Acetyl-D-Glucosamine [lysosome] + H+ [lysosome] + Keratan Sulfate I, Degradation Product 11 [lysosome] + Sulfate [lysosome]
   Genes: Hexa
   MetaNetX MNXR101836

11. Beta-galactosidase, lysosomal
   H2O [lysosome] + Keratan Sulfate I, Degradation Product 11 [lysosome] + 0.00373726 prot_A2A5J8 [cytoplasm] + 0.00697039 prot_O35657 [cytoplasm] + 0.0114302 prot_Q3TAW7 [cytoplasm] + 0.00901535 prot_Q571E4 [cytoplasm] => D-Galactose [lysosome] + Keratan Sulfate I, Degradation Product 12 [lysosome]
   Genes: Ctsa and Glb1 and Galns and Neu1
   MetaNetX MNXR99948

12. Beta-N-acetylhexosaminidase A, lysosomal
   2 H2O [lysosome] + Keratan Sulfate I, Degradation Product 12 [lysosome] + 6.32164 prot_Q3THQ0 [cytoplasm] => N-Acetyl-D-Glucosamine [lysosome] + H+ [lysosome] + Keratan Sulfate I, Degradation Product 14 [lysosome] + Sulfate [lysosome]
   Genes: Hexa
   MetaNetX MNXR101837

13. Beta-galactosidase, lysosomal
   H2O [lysosome] + Keratan Sulfate I, Degradation Product 14 [lysosome] + 0.00373726 prot_A2A5J8 [cytoplasm] + 0.00697039 prot_O35657 [cytoplasm] + 0.0114302 prot_Q3TAW7 [cytoplasm] + 0.00901535 prot_Q571E4 [cytoplasm] => D-Galactose [lysosome] + Keratan Sulfate I, Degradation Product 15 [lysosome]
   Genes: Ctsa and Glb1 and Galns and Neu1
   MetaNetX MNXR99949

14. Beta-N-acetylhexosaminidase A, lysosomal
   2 H2O [lysosome] + Keratan Sulfate I, Degradation Product 15 [lysosome] + 6.32164 prot_Q3THQ0 [cytoplasm] => N-Acetyl-D-Glucosamine [lysosome] + H+ [lysosome] + Keratan Sulfate I, Degradation Product 17 [lysosome] + Sulfate [lysosome]
   Genes: Hexa
   MetaNetX MNXR101838

15. Beta-galactosidase, lysosomal
   H2O [lysosome] + Keratan Sulfate I, Degradation Product 17 [lysosome] + 0.00373726 prot_A2A5J8 [cytoplasm] + 0.00697039 prot_O35657 [cytoplasm] + 0.0114302 prot_Q3TAW7 [cytoplasm] + 0.00901535 prot_Q571E4 [cytoplasm] => D-Galactose [lysosome] + Keratan Sulfate I, Degradation Product 18 [lysosome]
   Genes: Ctsa and Glb1 and Galns and Neu1
   MetaNetX MNXR99950

16. Beta-N-acetylhexosaminidase A, lysosomal
   2 H2O [lysosome] + Keratan Sulfate I, Degradation Product 18 [lysosome] + 6.32164 prot_Q3THQ0 [cytoplasm] => N-Acetyl-D-Glucosamine [lysosome] + H+ [lysosome] + Keratan Sulfate I, Degradation Product 20 [lysosome] + Sulfate [lysosome]
   Genes: Hexa
   MetaNetX MNXR101839

17. Beta-galactosidase, lysosomal
   H2O [lysosome] + Keratan Sulfate I, Degradation Product 20 [lysosome] + 0.00373726 prot_A2A5J8 [cytoplasm] + 0.00697039 prot_O35657 [cytoplasm] + 0.0114302 prot_Q3TAW7 [cytoplasm] + 0.00901535 prot_Q571E4 [cytoplasm] => D-Galactose [lysosome] + Keratan Sulfate I, Degradation Product 21 [lysosome]
   Genes: Ctsa and Glb1 and Galns and Neu1
   MetaNetX MNXR99951

18. Beta-N-acetylhexosaminidase A, lysosomal
   2 H2O [lysosome] + Keratan Sulfate I, Degradation Product 21 [lysosome] + 6.32164 prot_Q3THQ0 [cytoplasm] => N-Acetyl-D-Glucosamine [lysosome] + H+ [lysosome] + Keratan Sulfate I, Degradation Product 23 [lysosome] + Sulfate [lysosome]
   Genes: Hexa
   MetaNetX MNXR101840

19. Beta-galactosidase, lysosomal
   H2O [lysosome] + Keratan Sulfate I, Degradation Product 23 [lysosome] + 0.00373726 prot_A2A5J8 [cytoplasm] + 0.00697039 prot_O35657 [cytoplasm] + 0.0114302 prot_Q3TAW7 [cytoplasm] + 0.00901535 prot_Q571E4 [cytoplasm] => D-Galactose [lysosome] + Keratan Sulfate I, Degradation Product 24 [lysosome]
   Genes: Ctsa and Glb1 and Galns and Neu1
   MetaNetX MNXR99952

20. Beta-N-acetylhexosaminidase A, lysosomal
   2 H2O [lysosome] + Keratan Sulfate I, Degradation Product 24 [lysosome] + 6.32164 prot_Q3THQ0 [cytoplasm] => N-Acetyl-D-Glucosamine [lysosome] + H+ [lysosome] + Keratan Sulfate I, Degradation Product 26 [lysosome] + Sulfate [lysosome]
   Genes: Hexa
   MetaNetX MNXR101841

21. Beta-galactosidase, lysosomal
   H2O [lysosome] + Keratan Sulfate I, Degradation Product 26 [lysosome] + 0.00373726 prot_A2A5J8 [cytoplasm] + 0.00697039 prot_O35657 [cytoplasm] + 0.0114302 prot_Q3TAW7 [cytoplasm] + 0.00901535 prot_Q571E4 [cytoplasm] => D-Galactose [lysosome] + Keratan Sulfate I, Degradation Product 27 [lysosome]
   Genes: Ctsa and Glb1 and Galns and Neu1
   MetaNetX MNXR99934

22. Beta-N-acetylhexosaminidase A, lysosomal
   2 H2O [lysosome] + Keratan Sulfate I, Degradation Product 27 [lysosome] + 6.32164 prot_Q3THQ0 [cytoplasm] => N-Acetyl-D-Glucosamine [lysosome] + H+ [lysosome] + Keratan Sulfate I, Degradation Product 29 [lysosome] + Sulfate [lysosome]
   Genes: Hexa
   MetaNetX MNXR101842

23. Beta-galactosidase, lysosomal
   H2O [lysosome] + Keratan Sulfate I, Degradation Product 29 [lysosome] + 0.00373726 prot_A2A5J8 [cytoplasm] + 0.00697039 prot_O35657 [cytoplasm] + 0.0114302 prot_Q3TAW7 [cytoplasm] + 0.00901535 prot_Q571E4 [cytoplasm] => D-Galactose [lysosome] + Keratan Sulfate I, Degradation Product 30 [lysosome]
   Genes: Ctsa and Glb1 and Galns and Neu1
   MetaNetX MNXR99935

24. Beta-N-acetylhexosaminidase A, lysosomal
   2 H2O [lysosome] + Keratan Sulfate I, Degradation Product 30 [lysosome] + 6.32164 prot_Q3THQ0 [cytoplasm] => N-Acetyl-D-Glucosamine [lysosome] + H+ [lysosome] + Keratan Sulfate I, Degradation Product 32 [lysosome] + Sulfate [lysosome]
   Genes: Hexa
   MetaNetX MNXR101843

25. Beta-galactosidase, lysosomal
   H2O [lysosome] + Keratan Sulfate I, Degradation Product 32 [lysosome] + 0.00373726 prot_A2A5J8 [cytoplasm] + 0.00697039 prot_O35657 [cytoplasm] + 0.0114302 prot_Q3TAW7 [cytoplasm] + 0.00901535 prot_Q571E4 [cytoplasm] => D-Galactose [lysosome] + Keratan Sulfate I, Degradation Product 33 [lysosome]
   Genes: Ctsa and Glb1 and Galns and Neu1
   MetaNetX MNXR99936

26. Beta-N-acetylhexosaminidase A, lysosomal
   2 H2O [lysosome] + Keratan Sulfate I, Degradation Product 33 [lysosome] + 6.32164 prot_Q3THQ0 [cytoplasm] => N-Acetyl-D-Glucosamine [lysosome] + H+ [lysosome] + Keratan Sulfate I, Degradation Product 35 [lysosome] + Sulfate [lysosome]
   Genes: Hexa
   MetaNetX MNXR101844

27. Beta-galactosidase, lysosomal
   H2O [lysosome] + Keratan Sulfate I, Degradation Product 35 [lysosome] + 0.00373726 prot_A2A5J8 [cytoplasm] + 0.00697039 prot_O35657 [cytoplasm] + 0.0114302 prot_Q3TAW7 [cytoplasm] + 0.00901535 prot_Q571E4 [cytoplasm] => D-Galactose [lysosome] + Keratan Sulfate I, Degradation Product 36 [lysosome]
   Genes: Ctsa and Glb1 and Galns and Neu1
   MetaNetX MNXR99937

28. Beta-N-acetylhexosaminidase A, lysosomal
   2 H2O [lysosome] + Keratan Sulfate I, Degradation Product 36 [lysosome] + 6.32164 prot_Q3THQ0 [cytoplasm] => N-Acetyl-D-Glucosamine [lysosome] + H+ [lysosome] + Keratan Sulfate I, Degradation Product 38 [lysosome] + Sulfate [lysosome]
   Genes: Hexa
   MetaNetX MNXR101845

29. Beta-galactosidase, lysosomal
   H2O [lysosome] + Keratan Sulfate I, Degradation Product 38 [lysosome] + 0.00373726 prot_A2A5J8 [cytoplasm] + 0.00697039 prot_O35657 [cytoplasm] + 0.0114302 prot_Q3TAW7 [cytoplasm] + 0.00901535 prot_Q571E4 [cytoplasm] => D-Galactose [lysosome] + Keratan Sulfate I, Degradation Product 39 [lysosome]
   Genes: Ctsa and Glb1 and Galns and Neu1
   MetaNetX MNXR99938

30. Beta-N-acetylhexosaminidase, lysosomal
   H2O [lysosome] + Keratan Sulfate I, Degradation Product 39 [lysosome] + 6.32164 prot_Q3THQ0 [cytoplasm] => N-Acetyl-D-Glucosamine [lysosome] + Keratan Sulfate I, Degradation Product 40 [lysosome]
   Genes: Hexa
   MetaNetX MNXR101821

31. Beta-galactosidase, lysosomal
   H2O [lysosome] + Keratan Sulfate I, Degradation Product 40 [lysosome] + 0.00373726 prot_A2A5J8 [cytoplasm] + 0.00697039 prot_O35657 [cytoplasm] + 0.0114302 prot_Q3TAW7 [cytoplasm] + 0.00901535 prot_Q571E4 [cytoplasm] => D-Galactose [lysosome] + Keratan Sulfate I, Degradation Product 41 [lysosome]
   Genes: Ctsa and Glb1 and Galns and Neu1
   MetaNetX MNXR99939

32. Beta-N-acetylhexosaminidase, lysosomal
   H2O [lysosome] + Keratan Sulfate I, Degradation Product 41 [lysosome] + 6.32164 prot_Q3THQ0 [cytoplasm] + 6.38221 prot_Q3TXR9 [cytoplasm] => N-Acetyl-D-Glucosamine [lysosome] + (Alpha-D-Mannosyl)2-Beta-D-Mannosyl-N-Acetylglucosamine [lysosome]
   Genes: Hexa and Hexb
   MetaNetX MNXR101822

33. Beta-N-acetylhexosaminidase, lysosomal
   H2O [lysosome] + Keratan Sulfate I, Degradation Product 41 [lysosome] + 6.32164 prot_Q3THQ0 [cytoplasm] => N-Acetyl-D-Glucosamine [lysosome] + (Alpha-D-Mannosyl)2-Beta-D-Mannosyl-N-Acetylglucosamine [lysosome]
   Genes: Hexa
   MetaNetX MNXR101822

34. Beta-N-acetylhexosaminidase, lysosomal
   H2O [lysosome] + Keratan Sulfate I, Degradation Product 41 [lysosome] + 6.38221 prot_Q3TXR9 [cytoplasm] => N-Acetyl-D-Glucosamine [lysosome] + (Alpha-D-Mannosyl)2-Beta-D-Mannosyl-N-Acetylglucosamine [lysosome]
   Genes: Hexb
   MetaNetX MNXR101822

35. Beta-galactosidase, lysosomal
   H2O [lysosome] + Keratan Sulfate I, Degradation Product 40 [lysosome] + 0.00373726 prot_A2A5J8 [cytoplasm] + 0.0114302 prot_Q3TAW7 [cytoplasm] => D-Galactose [lysosome] + Keratan Sulfate I, Degradation Product 41 [lysosome]
   Genes: Ctsa and Glb1
   MetaNetX MNXR99939

36. Beta-N-acetylhexosaminidase, lysosomal
   H2O [lysosome] + Keratan Sulfate I, Degradation Product 39 [lysosome] + 6.38221 prot_Q3TXR9 [cytoplasm] => N-Acetyl-D-Glucosamine [lysosome] + Keratan Sulfate I, Degradation Product 40 [lysosome]
   Genes: Hexb
   MetaNetX MNXR101821

37. Beta-N-acetylhexosaminidase, lysosomal
   H2O [lysosome] + Keratan Sulfate I, Degradation Product 39 [lysosome] + 6.32164 prot_Q3THQ0 [cytoplasm] + 6.38221 prot_Q3TXR9 [cytoplasm] => N-Acetyl-D-Glucosamine [lysosome] + Keratan Sulfate I, Degradation Product 40 [lysosome]
   Genes: Hexa and Hexb
   MetaNetX MNXR101821

38. Beta-galactosidase, lysosomal
   H2O [lysosome] + Keratan Sulfate I, Degradation Product 38 [lysosome] + 0.00373726 prot_A2A5J8 [cytoplasm] + 0.0114302 prot_Q3TAW7 [cytoplasm] => D-Galactose [lysosome] + Keratan Sulfate I, Degradation Product 39 [lysosome]
   Genes: Ctsa and Glb1
   MetaNetX MNXR99938

39. Galactose-6-sulfate sulfatase, lysosomal (reversible)
   H+ [lysosome] + Keratan Sulfate I, Degradation Product 5 [lysosome] + 0.00373726 prot_A2A5J8 [cytoplasm] + 0.00697039 prot_O35657 [cytoplasm] + 0.0114302 prot_Q3TAW7 [cytoplasm] + 0.00901535 prot_Q571E4 [cytoplasm] + Sulfate [lysosome] => H2O [lysosome] + Keratan Sulfate I, Degradation Product 4 [lysosome]
   Genes: Ctsa and Glb1 and Galns and Neu1
   MetaNetX MNXR104209

40. N-acetylglucosamine-6-sulfatase, lysosomal (reversible)
   H+ [lysosome] + Keratan Sulfate I, Degradation Product 7 [lysosome] + 0.291515 prot_A0A1W2P6W9 [cytoplasm] + Sulfate [lysosome] => H2O [lysosome] + Keratan Sulfate I, Degradation Product 6 [lysosome]
   Genes: Gns
   MetaNetX MNXR104210

41. Beta-N-acetylhexosaminidase A, lysosomal
   3 H2O [lysosome] + Keratan Sulfate I, Degradation Product 6 [lysosome] + 6.32164 prot_Q3THQ0 [cytoplasm] + 6.38221 prot_Q3TXR9 [cytoplasm] => 2 N-Acetyl-D-Glucosamine [lysosome] + H+ [lysosome] + Keratan Sulfate I, Degradation Product 8 [lysosome] + Sulfate [lysosome]
   Genes: Hexa and Hexb
   MetaNetX MNXR101857

42. Beta-galactosidase, lysosomal
   H2O [lysosome] + Keratan Sulfate I, Degradation Product 8 [lysosome] + 0.00373726 prot_A2A5J8 [cytoplasm] + 0.0114302 prot_Q3TAW7 [cytoplasm] => D-Galactose [lysosome] + Keratan Sulfate I, Degradation Product 9 [lysosome]
   Genes: Ctsa and Glb1
   MetaNetX MNXR99947

43. Beta-N-acetylhexosaminidase A, lysosomal
   2 H2O [lysosome] + Keratan Sulfate I, Degradation Product 9 [lysosome] + 6.32164 prot_Q3THQ0 [cytoplasm] + 6.38221 prot_Q3TXR9 [cytoplasm] => N-Acetyl-D-Glucosamine [lysosome] + H+ [lysosome] + Keratan Sulfate I, Degradation Product 11 [lysosome] + Sulfate [lysosome]
   Genes: Hexa and Hexb
   MetaNetX MNXR101836

44. Beta-galactosidase, lysosomal
   H2O [lysosome] + Keratan Sulfate I, Degradation Product 11 [lysosome] + 0.00373726 prot_A2A5J8 [cytoplasm] + 0.0114302 prot_Q3TAW7 [cytoplasm] => D-Galactose [lysosome] + Keratan Sulfate I, Degradation Product 12 [lysosome]
   Genes: Ctsa and Glb1
   MetaNetX MNXR99948

45. Beta-N-acetylhexosaminidase A, lysosomal
   2 H2O [lysosome] + Keratan Sulfate I, Degradation Product 12 [lysosome] + 6.32164 prot_Q3THQ0 [cytoplasm] + 6.38221 prot_Q3TXR9 [cytoplasm] => N-Acetyl-D-Glucosamine [lysosome] + H+ [lysosome] + Keratan Sulfate I, Degradation Product 14 [lysosome] + Sulfate [lysosome]
   Genes: Hexa and Hexb
   MetaNetX MNXR101837

46. Beta-galactosidase, lysosomal
   H2O [lysosome] + Keratan Sulfate I, Degradation Product 14 [lysosome] + 0.00373726 prot_A2A5J8 [cytoplasm] + 0.0114302 prot_Q3TAW7 [cytoplasm] => D-Galactose [lysosome] + Keratan Sulfate I, Degradation Product 15 [lysosome]
   Genes: Ctsa and Glb1
   MetaNetX MNXR99949

47. Beta-N-acetylhexosaminidase A, lysosomal
   2 H2O [lysosome] + Keratan Sulfate I, Degradation Product 15 [lysosome] + 6.32164 prot_Q3THQ0 [cytoplasm] + 6.38221 prot_Q3TXR9 [cytoplasm] => N-Acetyl-D-Glucosamine [lysosome] + H+ [lysosome] + Keratan Sulfate I, Degradation Product 17 [lysosome] + Sulfate [lysosome]
   Genes: Hexa and Hexb
   MetaNetX MNXR101838

48. Beta-galactosidase, lysosomal
   H2O [lysosome] + Keratan Sulfate I, Degradation Product 17 [lysosome] + 0.00373726 prot_A2A5J8 [cytoplasm] + 0.0114302 prot_Q3TAW7 [cytoplasm] => D-Galactose [lysosome] + Keratan Sulfate I, Degradation Product 18 [lysosome]
   Genes: Ctsa and Glb1
   MetaNetX MNXR99950

49. Beta-N-acetylhexosaminidase A, lysosomal
   2 H2O [lysosome] + Keratan Sulfate I, Degradation Product 18 [lysosome] + 6.32164 prot_Q3THQ0 [cytoplasm] + 6.38221 prot_Q3TXR9 [cytoplasm] => N-Acetyl-D-Glucosamine [lysosome] + H+ [lysosome] + Keratan Sulfate I, Degradation Product 20 [lysosome] + Sulfate [lysosome]
   Genes: Hexa and Hexb
   MetaNetX MNXR101839

50. Beta-galactosidase, lysosomal
   H2O [lysosome] + Keratan Sulfate I, Degradation Product 20 [lysosome] + 0.00373726 prot_A2A5J8 [cytoplasm] + 0.0114302 prot_Q3TAW7 [cytoplasm] => D-Galactose [lysosome] + Keratan Sulfate I, Degradation Product 21 [lysosome]
   Genes: Ctsa and Glb1
   MetaNetX MNXR99951

51. Beta-N-acetylhexosaminidase A, lysosomal
   2 H2O [lysosome] + Keratan Sulfate I, Degradation Product 21 [lysosome] + 6.32164 prot_Q3THQ0 [cytoplasm] + 6.38221 prot_Q3TXR9 [cytoplasm] => N-Acetyl-D-Glucosamine [lysosome] + H+ [lysosome] + Keratan Sulfate I, Degradation Product 23 [lysosome] + Sulfate [lysosome]
   Genes: Hexa and Hexb
   MetaNetX MNXR101840

52. Beta-galactosidase, lysosomal
   H2O [lysosome] + Keratan Sulfate I, Degradation Product 23 [lysosome] + 0.00373726 prot_A2A5J8 [cytoplasm] + 0.0114302 prot_Q3TAW7 [cytoplasm] => D-Galactose [lysosome] + Keratan Sulfate I, Degradation Product 24 [lysosome]
   Genes: Ctsa and Glb1
   MetaNetX MNXR99952

53. Beta-N-acetylhexosaminidase A, lysosomal
   2 H2O [lysosome] + Keratan Sulfate I, Degradation Product 24 [lysosome] + 6.32164 prot_Q3THQ0 [cytoplasm] + 6.38221 prot_Q3TXR9 [cytoplasm] => N-Acetyl-D-Glucosamine [lysosome] + H+ [lysosome] + Keratan Sulfate I, Degradation Product 26 [lysosome] + Sulfate [lysosome]
   Genes: Hexa and Hexb
   MetaNetX MNXR101841

54. Beta-galactosidase, lysosomal
   H2O [lysosome] + Keratan Sulfate I, Degradation Product 26 [lysosome] + 0.00373726 prot_A2A5J8 [cytoplasm] + 0.0114302 prot_Q3TAW7 [cytoplasm] => D-Galactose [lysosome] + Keratan Sulfate I, Degradation Product 27 [lysosome]
   Genes: Ctsa and Glb1
   MetaNetX MNXR99934

55. Beta-N-acetylhexosaminidase A, lysosomal
   2 H2O [lysosome] + Keratan Sulfate I, Degradation Product 27 [lysosome] + 6.32164 prot_Q3THQ0 [cytoplasm] + 6.38221 prot_Q3TXR9 [cytoplasm] => N-Acetyl-D-Glucosamine [lysosome] + H+ [lysosome] + Keratan Sulfate I, Degradation Product 29 [lysosome] + Sulfate [lysosome]
   Genes: Hexa and Hexb
   MetaNetX MNXR101842

56. Beta-galactosidase, lysosomal
   H2O [lysosome] + Keratan Sulfate I, Degradation Product 29 [lysosome] + 0.00373726 prot_A2A5J8 [cytoplasm] + 0.0114302 prot_Q3TAW7 [cytoplasm] => D-Galactose [lysosome] + Keratan Sulfate I, Degradation Product 30 [lysosome]
   Genes: Ctsa and Glb1
   MetaNetX MNXR99935

57. Beta-N-acetylhexosaminidase A, lysosomal
   2 H2O [lysosome] + Keratan Sulfate I, Degradation Product 30 [lysosome] + 6.32164 prot_Q3THQ0 [cytoplasm] + 6.38221 prot_Q3TXR9 [cytoplasm] => N-Acetyl-D-Glucosamine [lysosome] + H+ [lysosome] + Keratan Sulfate I, Degradation Product 32 [lysosome] + Sulfate [lysosome]
   Genes: Hexa and Hexb
   MetaNetX MNXR101843

58. Beta-galactosidase, lysosomal
   H2O [lysosome] + Keratan Sulfate I, Degradation Product 32 [lysosome] + 0.00373726 prot_A2A5J8 [cytoplasm] + 0.0114302 prot_Q3TAW7 [cytoplasm] => D-Galactose [lysosome] + Keratan Sulfate I, Degradation Product 33 [lysosome]
   Genes: Ctsa and Glb1
   MetaNetX MNXR99936

59. Beta-N-acetylhexosaminidase A, lysosomal
   2 H2O [lysosome] + Keratan Sulfate I, Degradation Product 33 [lysosome] + 6.32164 prot_Q3THQ0 [cytoplasm] + 6.38221 prot_Q3TXR9 [cytoplasm] => N-Acetyl-D-Glucosamine [lysosome] + H+ [lysosome] + Keratan Sulfate I, Degradation Product 35 [lysosome] + Sulfate [lysosome]
   Genes: Hexa and Hexb
   MetaNetX MNXR101844

60. Beta-galactosidase, lysosomal
   H2O [lysosome] + Keratan Sulfate I, Degradation Product 35 [lysosome] + 0.00373726 prot_A2A5J8 [cytoplasm] + 0.0114302 prot_Q3TAW7 [cytoplasm] => D-Galactose [lysosome] + Keratan Sulfate I, Degradation Product 36 [lysosome]
   Genes: Ctsa and Glb1
   MetaNetX MNXR99937

61. Beta-N-acetylhexosaminidase A, lysosomal
   2 H2O [lysosome] + Keratan Sulfate I, Degradation Product 36 [lysosome] + 6.32164 prot_Q3THQ0 [cytoplasm] + 6.38221 prot_Q3TXR9 [cytoplasm] => N-Acetyl-D-Glucosamine [lysosome] + H+ [lysosome] + Keratan Sulfate I, Degradation Product 38 [lysosome] + Sulfate [lysosome]
   Genes: Hexa and Hexb
   MetaNetX MNXR101845

62. N-acetylglucosamine-6-sulfatase, lysosomal (reversible)
   H+ [lysosome] + Keratan Sulfate I, Degradation Product 10 [lysosome] + 0.291515 prot_A0A1W2P6W9 [cytoplasm] + Sulfate [lysosome] => H2O [lysosome] + Keratan Sulfate I, Degradation Product 9 [lysosome]
   Genes: Gns
   MetaNetX MNXR104211

63. N-acetylglucosamine-6-sulfatase, lysosomal
   H2O [lysosome] + Keratan Sulfate I, Degradation Product 9 [lysosome] + 0.291515 prot_A0A1W2P6W9 [cytoplasm] => H+ [lysosome] + Keratan Sulfate I, Degradation Product 10 [lysosome] + Sulfate [lysosome]
   Genes: Gns
   MetaNetX MNXR104211

64. Beta-N-acetylhexosaminidase, lysosomal
   H2O [lysosome] + Keratan Sulfate I, Degradation Product 10 [lysosome] + 6.32164 prot_Q3THQ0 [cytoplasm] => N-Acetyl-D-Glucosamine [lysosome] + Keratan Sulfate I, Degradation Product 11 [lysosome]
   Genes: Hexa
   MetaNetX MNXR101810

65. Beta-N-acetylhexosaminidase, lysosomal
   H2O [lysosome] + Keratan Sulfate I, Degradation Product 10 [lysosome] + 6.32164 prot_Q3THQ0 [cytoplasm] + 6.38221 prot_Q3TXR9 [cytoplasm] => N-Acetyl-D-Glucosamine [lysosome] + Keratan Sulfate I, Degradation Product 11 [lysosome]
   Genes: Hexa and Hexb
   MetaNetX MNXR101810

66. N-acetylglucosamine-6-sulfatase, lysosomal (reversible)
   H+ [lysosome] + Keratan Sulfate I, Degradation Product 13 [lysosome] + 0.291515 prot_A0A1W2P6W9 [cytoplasm] + Sulfate [lysosome] => H2O [lysosome] + Keratan Sulfate I, Degradation Product 12 [lysosome]
   Genes: Gns
   MetaNetX MNXR104212

67. N-acetylglucosamine-6-sulfatase, lysosomal
   H2O [lysosome] + Keratan Sulfate I, Degradation Product 12 [lysosome] + 0.291515 prot_A0A1W2P6W9 [cytoplasm] => H+ [lysosome] + Keratan Sulfate I, Degradation Product 13 [lysosome] + Sulfate [lysosome]
   Genes: Gns
   MetaNetX MNXR104212

68. Beta-N-acetylhexosaminidase, lysosomal
   H2O [lysosome] + Keratan Sulfate I, Degradation Product 13 [lysosome] + 6.32164 prot_Q3THQ0 [cytoplasm] => N-Acetyl-D-Glucosamine [lysosome] + Keratan Sulfate I, Degradation Product 14 [lysosome]
   Genes: Hexa
   MetaNetX MNXR101811

69. Beta-N-acetylhexosaminidase, lysosomal
   H2O [lysosome] + Keratan Sulfate I, Degradation Product 13 [lysosome] + 6.38221 prot_Q3TXR9 [cytoplasm] => N-Acetyl-D-Glucosamine [lysosome] + Keratan Sulfate I, Degradation Product 14 [lysosome]
   Genes: Hexb
   MetaNetX MNXR101811

70. Beta-N-acetylhexosaminidase, lysosomal
   H2O [lysosome] + Keratan Sulfate I, Degradation Product 13 [lysosome] + 6.32164 prot_Q3THQ0 [cytoplasm] + 6.38221 prot_Q3TXR9 [cytoplasm] => N-Acetyl-D-Glucosamine [lysosome] + Keratan Sulfate I, Degradation Product 14 [lysosome]
   Genes: Hexa and Hexb
   MetaNetX MNXR101811

71. N-acetylglucosamine-6-sulfatase, lysosomal (reversible)
   H+ [lysosome] + Keratan Sulfate I, Degradation Product 16 [lysosome] + 0.291515 prot_A0A1W2P6W9 [cytoplasm] + Sulfate [lysosome] => H2O [lysosome] + Keratan Sulfate I, Degradation Product 15 [lysosome]
   Genes: Gns
   MetaNetX MNXR104213

72. N-acetylglucosamine-6-sulfatase, lysosomal
   H2O [lysosome] + Keratan Sulfate I, Degradation Product 15 [lysosome] + 0.291515 prot_A0A1W2P6W9 [cytoplasm] => H+ [lysosome] + Keratan Sulfate I, Degradation Product 16 [lysosome] + Sulfate [lysosome]
   Genes: Gns
   MetaNetX MNXR104213

73. Beta-N-acetylhexosaminidase, lysosomal
   H2O [lysosome] + Keratan Sulfate I, Degradation Product 16 [lysosome] + 6.32164 prot_Q3THQ0 [cytoplasm] => N-Acetyl-D-Glucosamine [lysosome] + Keratan Sulfate I, Degradation Product 17 [lysosome]
   Genes: Hexa
   MetaNetX MNXR101812

74. Beta-N-acetylhexosaminidase, lysosomal
   H2O [lysosome] + Keratan Sulfate I, Degradation Product 16 [lysosome] + 6.38221 prot_Q3TXR9 [cytoplasm] => N-Acetyl-D-Glucosamine [lysosome] + Keratan Sulfate I, Degradation Product 17 [lysosome]
   Genes: Hexb
   MetaNetX MNXR101812

75. Beta-N-acetylhexosaminidase, lysosomal
   H2O [lysosome] + Keratan Sulfate I, Degradation Product 16 [lysosome] + 6.32164 prot_Q3THQ0 [cytoplasm] + 6.38221 prot_Q3TXR9 [cytoplasm] => N-Acetyl-D-Glucosamine [lysosome] + Keratan Sulfate I, Degradation Product 17 [lysosome]
   Genes: Hexa and Hexb
   MetaNetX MNXR101812

76. N-acetylglucosamine-6-sulfatase, lysosomal (reversible)
   H+ [lysosome] + Keratan Sulfate I, Degradation Product 19 [lysosome] + 0.291515 prot_A0A1W2P6W9 [cytoplasm] + Sulfate [lysosome] => H2O [lysosome] + Keratan Sulfate I, Degradation Product 18 [lysosome]
   Genes: Gns
   MetaNetX MNXR104214

77. N-acetylglucosamine-6-sulfatase, lysosomal
   H2O [lysosome] + Keratan Sulfate I, Degradation Product 18 [lysosome] + 0.291515 prot_A0A1W2P6W9 [cytoplasm] => H+ [lysosome] + Keratan Sulfate I, Degradation Product 19 [lysosome] + Sulfate [lysosome]
   Genes: Gns
   MetaNetX MNXR104214

78. Beta-N-acetylhexosaminidase, lysosomal
   H2O [lysosome] + Keratan Sulfate I, Degradation Product 19 [lysosome] + 6.32164 prot_Q3THQ0 [cytoplasm] + 6.38221 prot_Q3TXR9 [cytoplasm] => N-Acetyl-D-Glucosamine [lysosome] + Keratan Sulfate I, Degradation Product 20 [lysosome]
   Genes: Hexa and Hexb
   MetaNetX MNXR101813